Pyruvate metabolism in an organism or community that the file does not name
Subsystem of GCF_964249425.1 (pascalaldo/bigg_models_data), a genome-scale metabolic model of an organism or community that the file does not name. It holds 13 reactions and 27 genes.
The model file names no subsystems; reactions are grouped by the subsystem or pathway that their identifiers have in BiGG, VMH, KEGG or MetaCyc, so a group may be only a fragment of its pathway.

1. Acetate kinase, EC 2.7.2.1, 2.7.2.15
   Acetate + ATP ⇌ Acetyl phosphate + ADP  (cytosol)
   Genes: CLOINNGCF_964249425_14890

2. Phosphotransacetylase, EC 2.3.1.8
   Acetyl-CoA + Phosphate ⇌ Acetyl phosphate + CoA  (cytosol)
   Genes: CLOINNGCF_964249425_11570

3. Lactate racemase, EC 5.1.2.1
   L-Lactate ⇌ D-Lactate  (cytosol)
   Genes: CLOINNGCF_964249425_03365

4. D-lactate dehydrogenase, EC 1.1.1.28
   D-Lactate + NAD+ ⇌ H+ + NADH + Pyruvate  (cytosol)
   Genes: CLOINNGCF_964249425_06535 or CLOINNGCF_964249425_17475

5. Pyruvate formate lyase, EC 2.3.1.54
   CoA + Pyruvate → Acetyl-CoA + Formate  (cytosol)
   Genes: CLOINNGCF_964249425_04155 or CLOINNGCF_964249425_10645 or CLOINNGCF_964249425_10650 or (CLOINNGCF_964249425_04150 and CLOINNGCF_964249425_15945) or (CLOINNGCF_964249425_04150 and CLOINNGCF_964249425_16085) or (CLOINNGCF_964249425_09965 and CLOINNGCF_964249425_15950) or (CLOINNGCF_964249425_18410 and CLOINNGCF_964249425_18415)

6. Acetaldehyde dehydrogenase (acetylating), EC 1.2.1.10
   Acetaldehyde + CoA + NAD+ ⇌ Acetyl-CoA + H+ + NADH  (cytosol)
   Genes: CLOINNGCF_964249425_12110 or CLOINNGCF_964249425_15455

7. Sodium transport out via ABC system, EC 3.6.3.15, 3.6.3.7
   ATP [cytosol] + H2O [cytosol] + Sodium [cytosol] → ADP [cytosol] + H+ [cytosol] + Sodium [extracellular space] + Phosphate [cytosol]
   Genes: CLOINNGCF_964249425_10255 or (CLOINNGCF_964249425_04905 and CLOINNGCF_964249425_04910 and CLOINNGCF_964249425_04915)

8. Oxaloacetate decarboxylase, EC 1.1.1.38, 1.1.1.40, 4.1.1.3
   H+ + Oxaloacetate → CO2 + Pyruvate  (cytosol)
   Genes: CLOINNGCF_964249425_08400 or CLOINNGCF_964249425_17675

9. PANO
   H2O + Methylglyoxal + NAD+ → 2 H+ + NADH + Pyruvate  (cytosol)
   Genes: CLOINNGCF_964249425_13740

10. Alcohol dehydrogenase  reverse rxn  acetaldehyde   ethanol, EC 1.1.1.1, 1.1.1.71
   Acetaldehyde + H+ + NADH ⇌ Ethanol + NAD+  (cytosol)
   Genes: CLOINNGCF_964249425_12110

11. Alcohol dehydrogenase (ethanol), EC 1.1.1.1, 1.1.1.71
   Ethanol + NAD+ ⇌ Acetaldehyde + H+ + NADH  (cytosol)
   Genes: CLOINNGCF_964249425_15455

12. MLG
   Reduced glutathione + H+ + Methylglyoxal → S-lactoyl-glutathione  (cytosol)
   Genes: CLOINNGCF_964249425_00835 or CLOINNGCF_964249425_13135

13. SLGH
   H2O + S-lactoyl-glutathione → Reduced glutathione + 2 H+ + D-Lactate  (cytosol)
   Genes: CLOINNGCF_964249425_14290

Genes: CLOINNGCF_964249425_12110, CLOINNGCF_964249425_15455, CLOINNGCF_964249425_14890, CLOINNGCF_964249425_06535, CLOINNGCF_964249425_17475, CLOINNGCF_964249425_03365, CLOINNGCF_964249425_00835, CLOINNGCF_964249425_13135, CLOINNGCF_964249425_10255, CLOINNGCF_964249425_04905, CLOINNGCF_964249425_04910, CLOINNGCF_964249425_04915, CLOINNGCF_964249425_08400, CLOINNGCF_964249425_17675, CLOINNGCF_964249425_13740, CLOINNGCF_964249425_04155, CLOINNGCF_964249425_10645, CLOINNGCF_964249425_10650, CLOINNGCF_964249425_04150, CLOINNGCF_964249425_15945, CLOINNGCF_964249425_16085, CLOINNGCF_964249425_09965, CLOINNGCF_964249425_15950, CLOINNGCF_964249425_18410, CLOINNGCF_964249425_18415, CLOINNGCF_964249425_11570, CLOINNGCF_964249425_14290